blankName (saracardoso/Metabolic_Models): Oxidative phosphorylation
Organism: Homo sapiens
10 reactions and 100 genes.

1. MAR03975, EC 3.6.1.1
   H2O + PPi => H+ + 2 Pi  (endoplasmic reticulum)
   Genes: LHPP or PPA2 or PRUNE1 or PPA1
   Evidence: PMID 10542310, 16300924
   Rhea 24577, 24576; KEGG R00004; MetaNetX MNXR100808

2. MAR03977, EC 3.6.1.1
   H2O + PPi => H+ + 2 Pi  (cytosol)
   Genes: LHPP or PPA2 or PRUNE1 or PPA1
   Evidence: PMID 10542310, 16300924
   Rhea 24577, 24576; KEGG R00004; MetaNetX MNXR100808

3. MAR03979, EC 3.6.1.1
   H2O + PPi => H+ + 2 Pi  (peroxisome)
   Genes: LHPP or PPA2 or PRUNE1 or PPA1
   Evidence: PMID 10542310, 16300924
   Rhea 24577, 24576; KEGG R00004; MetaNetX MNXR100808

4. MAR06911, EC 1.5.5.1
   FADH2 + ubiquinone <=> FAD + ubiquinol  (mitochondria)
   Genes: ETFB or ETFA or SDHC or ETFDH

5. MAR06912, EC 3.6.1.1
   H2O + PPi => H+ + 2 Pi  (mitochondria)
   Genes: LHPP or PPA2 or PRUNE1 or PPA1
   Evidence: PMID 10542310, 16300924
   Rhea 24577, 24576; KEGG R00004; MetaNetX MNXR100808

6. MAR06916, EC 3.6.1.3, 3.6.1.5, 3.6.3.1, 3.6.3.10, 3.6.3.14, 3.6.3.8, 3.6.3.9, 3.6.4.3, 3.6.4.4, 3.6.4.6, 3.6.4.12, 3.6.4.13
   ADP [mitochondria] + Pi [mitochondria] + 3 H+ [inner mitochondria] => ATP [mitochondria] + 2 H+ [mitochondria] + H2O [mitochondria]
   Genes: ATP5F1D and ATP5F1B and ATP5PB and ATP5F1E and ATP5MC2 and ATP5F1A and ATP5MC3 and ATP5PF and ATP5MJ and ATP5MC1 and ATP5F1C and ATP5MG and ATP5PD and ATP5ME and ATP5MK and MT-ATP6 and MT-ATP8 and ATP5MF and ATP5PO
   Evidence: PMID 2687158
   KEGG R00086; MetaNetX MNXR96131, MNXR96136

7. MAR06921, EC 1.6.5.3
   5 H+ [mitochondria] + NADH [mitochondria] + ubiquinone [mitochondria] => NAD+ [mitochondria] + ubiquinol [mitochondria] + 4 H+ [inner mitochondria]
   Genes: NDUFAB1 and NDUFS1 and NDUFB4 and NDUFB2 and NDUFB7 and NDUFC1 and NDUFS8 and NDUFS7 and NDUFB3 and NDUFA8 and NDUFA1 and NDUFA5 and NDUFA10 and NDUFA2 and NDUFB5 and NDUFA9 and NDUFB10 and NDUFS6 and NDUFB11 and NDUFB9 and NDUFC2 and NDUFS2 and NDUFV3 and NDUFS4 and NDUFB6 and NDUFB8 and NDUFV1 and NDUFS5 and NDUFA3 and NDUFA11 and NDUFV2 and NDUFB1 and NDUFA12 and NDUFA6 and NDUFA13 and COXFA4 and MT-ND6 and MT-ND2 and MT-ND5 and MT-ND3 and MT-ND4 and MT-ND1 and MT-ND4L and NDUFS3
   Evidence: PMID 8443209
   KEGG R02163; MetaNetX MNXR101870

8. MAR06914, EC 1.9.3.1
   4 ferrocytochrome C [mitochondria] + 8 H+ [mitochondria] + O2 [mitochondria] => 4 ferricytochrome C [mitochondria] + 2 H2O [mitochondria] + 4 H+ [inner mitochondria]
   Genes: COX6A1 and COX7A2 and COX6B1 and COX7C and COX4I2 and COX4I1 and COX7B and COX5B and COX6A2 and COX6B2 and COX7A1 and COX6C and COX7B2 and COX8A and COX5A and COX8C and MT-CO2 and MT-CO1 and MT-CO3
   Evidence: PMID 3030416
   KEGG R00081; MetaNetX MNXR106380 Closed in the default model.

9. MAR06918, EC 1.10.2.2
   2 ferricytochrome C [mitochondria] + 2 H+ [mitochondria] + ubiquinol [mitochondria] => 2 ferrocytochrome C [mitochondria] + ubiquinone [mitochondria] + 4 H+ [inner mitochondria]
   Genes: UQCRC1 and UQCR11 and UQCRC2 and UQCRB and UQCRQ and UQCRFS1 and UQCRH and CYC1 and UQCR10 and MT-CYB
   Evidence: PMID 459885
   KEGG R02161; MetaNetX MNXR107339

10. CYOOm3i
   4 ferrocytochrome C [mitochondria] + 7.92 H+ [mitochondria] + O2 [mitochondria] => 4 ferricytochrome C [mitochondria] + 1.96 H2O [mitochondria] + 0.02 O2- [mitochondria] + 4 H+ [inner mitochondria]
   Genes: COX6A1 and COX7A2 and COX6B1 and COX7C and COX4I2 and COX4I1 and COX7B and COX5B and COX6A2 and COX6B2 and COX7A1 and COX6C and COX7B2 and COX8A and COX5A and COX8C and MT-CO2 and MT-CO1 and MT-CO3

Genes: LHPP, PPA2, PRUNE1, PPA1, ETFB, ETFA, SDHC, ETFDH, COX6A1, COX7A2, COX6B1, COX7C, COX4I2, COX4I1, COX7B, COX5B, COX6A2, COX6B2, COX7A1, COX6C, COX7B2, COX8A, COX5A, COX8C, MT-CO2, MT-CO1, MT-CO3, ATP5F1D, ATP5F1B, ATP5PB, ATP5F1E, ATP5MC2, ATP5F1A, ATP5MC3, ATP5PF, ATP5MJ, ATP5MC1, ATP5F1C, ATP5MG, ATP5PD, ATP5ME, ATP5MK, MT-ATP6, MT-ATP8, ATP5MF, ATP5PO, UQCRC1, UQCR11, UQCRC2, UQCRB, UQCRQ, UQCRFS1, UQCRH, CYC1, UQCR10, MT-CYB, NDUFAB1, NDUFS1, NDUFB4, NDUFB2, NDUFB7, NDUFC1, NDUFS8, NDUFS7, NDUFB3, NDUFA8, NDUFA1, NDUFA5, NDUFA10, NDUFA2, NDUFB5, NDUFA9, NDUFB10, NDUFS6, NDUFB11, NDUFB9, NDUFC2, NDUFS2, NDUFV3, NDUFS4, NDUFB6, NDUFB8, NDUFV1, NDUFS5, NDUFA3, NDUFA11, NDUFV2, NDUFB1, NDUFA12, NDUFA6, NDUFA13, COXFA4, MT-ND6, MT-ND2, MT-ND5, MT-ND3, MT-ND4, MT-ND1, MT-ND4L, NDUFS3